One subsystem of ArabidopsisJuvenileLeafModel (emilpaulitz/PCM), a genome-scale metabolic model of Arabidopsis thaliana: 3 reactions and 3 genes.

1. Phosphoglycerate kinase, EC 2.7.2.3
   ATP + 3-phosphoglycerate <-> 1,3-diphosphateglycerate + ADP  (mitochondrion)
   Genes: PGK1 [AT3G12780] or AT1G56190 or PGK [AT1G79550]

2. Phosphoglycerate kinase, EC 2.7.2.3
   ATP + 3-phosphoglycerate <-> 1,3-diphosphateglycerate + ADP  (plastid)
   Genes: PGK1 [AT3G12780] or AT1G56190 or PGK [AT1G79550]

3. Phosphoglycerate kinase, EC 2.7.2.3
   3-phosphoglycerate + ATP <-> 1,3-diphosphateglycerate + ADP  (cytoplasm)
   Genes: PGK1 [AT3G12780] or AT1G56190 or PGK [AT1G79550]

Genes: PGK1, AT1G56190, PGK

Subsystem: Glycolysis / Gluconeogenesis/Carbon fixation in photosynthetic organisms/Biosynthesis of phenylpropanoids/Biosynthesis of terpenoids and steroids/Biosynthesis of alkaloids derived from shikimate pathway/Biosynthesis of alkaloids derived from ornithine, lysine and nicotinic acid/Biosynthesis of alkaloids derived from histidine and purine/Biosynthesis of alkaloids derived from terpenoid and polyketide